Inositol phosphate metabolism in an organism or community that the file does not name
Subsystem of FNEB7-bin-1_model_KBase_model (celawson87/reverseEcology), a genome-scale metabolic model of an organism or community that the file does not name. It holds 4 reactions and 4 genes.
The model file names no subsystems; reactions are grouped by the subsystem or pathway that their identifiers have in BiGG, VMH, KEGG or MetaCyc, so a group may be only a fragment of its pathway.

- H2O + Inositol 1-phosphate -> Phosphate + L-Inositol in the cytosol_0. 1D myo Inositol 1 phosphate phosphohydrolase (EC 3.1.3.25), encoded by FNEB7-bin-1.genome.CDS.2868.
- H2O + Phytate <-> Phosphate + H+ + Inositol 1,2,3,5,6-pentakisphosphate in the cytosol_0. myo inositol hexakisphosphate 4 phosphohydrolase (EC 3.1.3.26, 3.1.3.62), encoded by FNEB7-bin-1.genome.CDS.2058 or FNEB7-bin-1.genome.CDS.1932.
- H2O + Inositol 4-phosphate -> Phosphate + L-Inositol in the cytosol_0. 1D myo Inositol 4 phosphate phosphohydrolase (EC 3.1.3.25), encoded by FNEB7-bin-1.genome.CDS.2868.
- 2-Inosose -> H2O + DKDI in the cytosol_0. 2,4,6/3,5-Pentahydroxycyclohexanone hydro-lyase (EC 4.2.1.44), encoded by FNEB7-bin-1.genome.CDS.2525.

Genes: FNEB7-bin-1.genome.CDS.2868, FNEB7-bin-1.genome.CDS.2058, FNEB7-bin-1.genome.CDS.1932, FNEB7-bin-1.genome.CDS.2525